combine_halo_meta100_iJO1366_gap_fill_with_core_biomass_without_missing_genes (Halo-GEM): cis-vaccenate biosynthesis
Organism: an organism that the file does not name
5 reactions and 5 genes.

- Malonyl-acyl-carrierprotein- + H+ + O-(S-9Z-hexadecenoylpantetheine-4'-phosphoryl)-L-serine residue -> 3-oxo-cis-vaccenoyl-ACPs + Acyl carrier protein + CO2 in the cytosol. 3-oxo-cis-vaccenoyl-[acp] synthase (EC 2.3.1.179), encoded by g0319.
- 3-oxo-cis-vaccenoyl-ACPs + NADPH + H+ -> NADP+ + (R)-3-hydroxy-cis-vacc-11-enoyl-[acp] in the cytosol. 3-oxo-cis-vaccenoyl-[acp] reductase (EC 1.1.1.100), encoded by g0321.
- (R)-3-hydroxy-cis-vacc-11-enoyl-[acp] -> H2O + a ( 2-trans-11-cis)-octadeca-2,11-dienoyl-[acyl-carrier protein] in the cytosol. 3-hydroxy cis vaccenoyl-[acp] dehydratase (EC 4.2.1.59), encoded by g2471.
- NADH + H+ + a ( 2-trans-11-cis)-octadeca-2,11-dienoyl-[acyl-carrier protein] -> Cis-vaccenoyl-ACPs + NAD+ in the cytosol. cis-vaccen-2-enoyl-[acp] reductase (EC 1.3.1.9), encoded by g0106.
- Cis-vaccenoyl-ACPs + H2O -> Acyl carrier protein + cis-vaccenate + H+ in the cytosol. cis-vaccenoyl-[acp] thioesterase (EC 3.1.2.14), encoded by g0656.